One subsystem of 1033736.3 (emmamglass/ProbioticsAndWomensHealth), a genome-scale metabolic model of Brevibacterium senegalense: 13 reactions and 18 genes.
The model file names no subsystems; reactions are grouped by the subsystem or pathway that their identifiers have in BiGG, VMH, KEGG or MetaCyc, so a group may be only a fragment of its pathway.
Gene identifiers with a prefix, such as blut:EW640_12025, appear to be sequence matches in KEGG and can belong to other species.

1. Molybdenum Cofactor Biosynthesis Protein 1, EC 4.1.99.18
   GTP + H2O → 8-amino-2,12,12-trihydroxy-4,4a,5a,6,9,10,11,11a,12,12a-decahydro-[1,3,2]dioxaphosphinino[4',5':5,6]pyrano[3,2-g]pteridine 2-oxide + PPi + H+  (cytosol)
   Genes: blut:EW640_12025 or mtuh:I917_06110

2. Aminodeoxychorismate Synthase, EC 2.6.1.85
   L-Glutamine + Chorismate ⇌ ADC + L-Glutamate  (cytosol)
   Genes: rha:RHA1_ro06665 or glu:F0M17_12485 or cus:CulFRC11_1673 or bri:FDF13_03485 or bly:A2T55_11330

3. 7,8-dihydrofolate synthetase, EC 6.3.2.12, 6.3.2.17
   ATP + L-Glutamate + Dihydropteroate → Dihydrofolate + ADP + Phosphate + H+  (cytosol)
   Genes: bri:FDF13_09650

4. Aminodeoxychorismate Lyase, EC 4.1.3.38
   ADC → ABEE + Pyruvate + H+  (cytosol)
   Genes: blut:EW640_09645 or aja:AJAP_16725

5. (2-amino-4-hydroxy-7,8-dihydropteridin-6-yl)methyl-diphosphate:4-aminobenzoate 2-amino-4-hydroxydihydropteridine-6-methenyltransferase, EC 2.5.1.15
   ABEE + 2-Amino-4-hydroxy-6-hydroxymethyl-7-8-dihydropteridinediphosphate → Dihydropteroate + PPi  (cytosol)
   Genes: bri:FDF13_00985 or bly:A2T55_07890

6. 2-Amino-4-hydroxy-6-hydroxymethyl-7,8-dihydropteridine:4-, EC 2.5.1.15
   ABEE + 6-hydroxymethyl dihydropterin ⇌ H2O + Dihydropteroate  (cytosol)
   Genes: bri:FDF13_00985 or bly:A2T55_07890

7. Gtp 8,9-Hydrolase, EC 3.5.4.16
   H2O + GTP → Formamidopyrimidine nucleoside triphosphate + H+  (cytosol)
   Genes: blut:EW640_13750 or fva:FV113G1_34140

8. Formamidopyrimidine Nucleoside Triphosphate Amidohydrolase, EC 3.5.4.16
   H2O + Formamidopyrimidine nucleoside triphosphate ⇌ 2,5-Diaminopyrimidine nucleoside triphosphate + Formate + H+  (cytosol)
   Genes: blut:EW640_13750 or fva:FV113G1_34140

9. 2,5-Diaminopyrimidine Nucleoside Triphosphate Mutase, EC 3.5.4.16
   2,5-Diaminopyrimidine nucleoside triphosphate ⇌ 2,5-Diamino-6-(5'-triphosphoryl-3',4'-trihydroxy-2'-oxopentyl)- amino-4-oxopyrimidine  (cytosol)
   Genes: blut:EW640_13750 or fva:FV113G1_34140

10. 2-Amino-4-Hydroxy-6-(Erythro-1,2,3-Trihydroxypropyl) Dihydropteridine Triphosphate Hydrolase, EC 3.5.4.16
   2,5-Diamino-6-(5'-triphosphoryl-3',4'-trihydroxy-2'-oxopentyl)- amino-4-oxopyrimidine → H2O + 7,8-Dihydroneopterin 3'-triphosphate  (cytosol)
   Genes: blut:EW640_13750 or fva:FV113G1_34140

11. 2-Amino-4-Hydroxy-6-(Erythro-1,2,3-Trihydroxypropyl) Dihydropteridine Triphosphate Phosphohydrolase (Alkaline Optimum), EC 3.1.3.1
   7,8-Dihydroneopterin 3'-triphosphate + 3 H2O → 3 Phosphate + 2 H+ + Dihydroneopterin  (cytosol)
   Genes: lmoi:VV02_03165 or llm:llmg_1854

12. Dihydroneopterin Aldolase, EC 4.1.2.25
   Dihydroneopterin ⇌ Glycolaldehyde + 6-hydroxymethyl dihydropterin  (cytosol)
   Genes: xya:ET471_03330 or bri:FDF13_00980

13. 2-amino-4-hydroxy-6-hydroxymethyldihydropteridine diphosphokinase, EC 2.7.6.3
   6-hydroxymethyl dihydropterin + ATP ⇌ 2-Amino-4-hydroxy-6-hydroxymethyl-7-8-dihydropteridinediphosphate + AMP + 2 H+  (cytosol)
   Genes: xya:ET471_03330 or bri:FDF13_00980

Genes: blut:EW640_12025, mtuh:I917_06110, xya:ET471_03330, bri:FDF13_00980, rha:RHA1_ro06665, glu:F0M17_12485, cus:CulFRC11_1673, bri:FDF13_03485, bly:A2T55_11330, lmoi:VV02_03165, llm:llmg_1854, blut:EW640_13750, fva:FV113G1_34140, blut:EW640_09645, aja:AJAP_16725, bri:FDF13_00985, bly:A2T55_07890, bri:FDF13_09650

Subsystem: Folate biosynthesis